One subsystem of W294_S159.asm1 (Gibbons-Lab/2023_cdiff_venturelli), a genome-scale metabolic model of an organism or community that the file does not name: 6 reactions and 8 genes.
The model file names no subsystems; reactions are grouped by the subsystem or pathway that their identifiers have in BiGG, VMH, KEGG or MetaCyc, so a group may be only a fragment of its pathway.

1. D-alanine transaminase, EC 2.6.1.21
   2-Oxoglutarate + D-Alanine <-> D-Glutamate + Pyruvate  (cytosol)
   Genes: W294_S159_k141_177_16
   Rhea 15869, 15870; KEGG R01148; MetaNetX MNXR95696

2. OIVD2E
   (S)-3-Methyl-2-oxopentanoate + Coenzyme A + 4 H+ + Nicotinamide adenine dinucleotide -> CO2 + 2-methylbutanoyl-CoA + Nicotinamide adenine dinucleotide - reduced  (cytosol)

3. SR5
   Glycine betaine + Phosphate + Reduced thioredoxin + H+ -> Acetyl phosphate + H2O + Trimethylamine + Oxidized thioredoxin  (cytosol)
   Genes: (W294_S159_k141_139_201 and W294_S159_k141_139_206 and W294_S159_k141_139_210) or (W294_S159_k141_139_201 and W294_S159_k141_139_207 and W294_S159_k141_139_209)

4. VOR2bE
   3-Methyl-2-oxobutanoate + Coenzyme A + Oxidized ferredoxin -> CO2 + Reduced ferredoxin + H+ + Isobutyryl-CoA  (cytosol)
   Genes: W294_S159_k141_133_7

5. PIBT
   Isobutyryl-CoA + Phosphate -> Coenzyme A + Isobutanoylphosphate  (cytosol)
   Genes: W294_S159_k141_133_3

6. SR3
   ADP + H+ + Isobutanoylphosphate -> ATP + Isobutyric acid  (cytosol)

Genes: W294_S159_k141_177_16, W294_S159_k141_133_3, W294_S159_k141_139_201, W294_S159_k141_139_206, W294_S159_k141_139_210, W294_S159_k141_139_207, W294_S159_k141_139_209, W294_S159_k141_133_7

Subsystem: Stickland Reaction